pyruvate fermentation to hexanol (engineered) in [Clostridium] innocuum
Subsystem of Clostridium_innocuum_HFG2 (aitorres2/Analysis-of-Metabolic-Interactions-in-a-Synthetic-Consortium-Including-Butyrogenic-Gut-Microbes), a genome-scale metabolic model of [Clostridium] innocuum. It holds 25 reactions and 7 genes.

reaction | equation | compartment | EC | gene rule | PMID
rxn00178_c0: Acetyl-CoA:acetyl-CoA C-acetyltransferase | 2 Acetyl-CoA <-> CoA + Acetoacetyl-CoA | cytosol | 2.3.1.16, 2.3.1.9 | contig_5_39092_40297 or contig_5_40509_41696 | -
rxn01451_c0: (S)-3-Hydroxybutanoyl-CoA:NAD+ oxidoreductase | NAD + (S)-3-Hydroxybutyryl-CoA <-> H+ + NADH + Acetoacetyl-CoA | cytosol | 1.1.1.35 | contig_5_35675_34839 | -
rxn00874_c0: butanoyl-CoA:acetyl-CoA C-butanoyltransferase | Acetyl-CoA + Butyryl-CoA <-> CoA + 3-Oxohexanoyl-CoA | cytosol | 2.3.1.9, 2.3.1.16 | contig_5_40512_41693 or contig_5_39095_40291 | -
rxn03249_c0: (S)-Hydroxyhexanoyl-CoA:NAD+ oxidoreductase | NAD + (S)-Hydroxyhexanoyl-CoA <-> H+ + NADH + 3-Oxohexanoyl-CoA | cytosol | 1.1.1.35 | contig_5_35675_34839 | -
rxn02167_c0: (S)-3-Hydroxybutanoyl-CoA hydro-lyase | (S)-3-Hydroxybutyryl-CoA <-> H2O + Crotonyl-CoA | cytosol | 4.2.1.150 | contig_5_34735_33959 | -
rxn02168_c0: (3R)-3-Hydroxybutanoyl-CoA hydro-lyase | (R)-3-Hydroxybutanoyl-CoA <-> H2O + Crotonyl-CoA | cytosol | 4.2.1.150 | contig_5_34735_33959 | -
rxn03874_c0: rxn03874 | H2O + H+ + Crotonyl-CoA <-> 3-Hydroxybutanoyl-CoA | cytosol | 4.2.1.150 | contig_5_34735_33959 | -
rxn03239_c0: (S)-3-Hydroxyhexadecanoyl-CoA:NAD+ oxidoreductase | NAD + (S)-3-Hydroxyhexadecanoyl-CoA <-> H+ + NADH + 3-Oxopalmitoyl-CoA | cytosol | 1.1.1.35 | contig_5_35675_34839 | -
rxn03242_c0: (S)-3-Hydroxydodecanoyl-CoA:NAD+ oxidoreductase | NAD + (S)-3-Hydroxydodecanoyl-CoA <-> H+ + NADH + 3-Oxododecanoyl-CoA | cytosol | 1.1.1.35 | contig_5_35675_34839 | -
rxn03244_c0: (S)-Hydroxydecanoyl-CoA:NAD+ oxidoreductase | NAD + (S)-Hydroxydecanoyl-CoA <-> H+ + NADH + 3-Oxodecanoyl-CoA | cytosol | 1.1.1.35 | contig_5_35675_34839 | -
rxn03246_c0: (S)-Hydroxyoctanoyl-CoA:NAD+ oxidoreductase | NAD + (S)-Hydroxyoctanoyl-CoA <-> H+ + NADH + 3-Oxooctanoyl-CoA | cytosol | 1.1.1.35 | contig_5_35675_34839 | -
rxn03287_c0: 3alpha,7alpha,24-trihydroxy-5beta-cholestanoyl-CoA:NAD+ oxidoreductase | NAD + 3alpha,7alpha,24-Trihydroxy-5beta-cholestanoyl-CoA <-> H+ + NADH + 3alpha,7alpha-Dihydroxy-5beta-24-oxocholestanoyl-CoA | cytosol | 1.1.1.35 | contig_5_35675_34839 | -
rxn03289_c0: 3alpha,7alpha,12alpha,24-tetrahydroxy-5beta-cholestanoyl-CoA:NAD+ oxidoreductase | NAD + 3alpha,7alpha,12alpha,24-Tetrahydroxy-5beta-cholestanoyl-CoA <-> H+ + NADH + 3alpha,7alpha,12alpha-Trihydroxy-5beta-24-oxocholestanoyl-CoA | cytosol | 1.1.1.35 | contig_5_35675_34839 | -
rxn15495_c0: 3alpha,7alpha,12alpha,24-tetrahydroxy-5beta-cholestanoyl-CoA:NAD+ oxidoreductase | NAD + (24R,25R)-3alpha,7alpha,12alpha,24-Tetrahydroxy-5beta-cholestan-26- oyl-CoA <-> H+ + NADH + 3alpha,7alpha,12alpha-Trihydroxy-5beta-24-oxocholestanoyl-CoA | cytosol | 1.1.1.35 | contig_5_35675_34839 | -
rxn03860_c0: (3S)-3-Hydroxyacyl-CoA:NAD+ oxidoreductase | NAD + (Hydroxymethylphenyl)succinyl-CoA <-> H+ + NADH + Benzoylsuccinyl-CoA | cytosol | 1.1.1.35 | contig_5_35675_34839 | -
rxn04750_c0: (S)-3-hydroxyacyl-CoA:NAD+ oxidoreductase | H+ + NADH + 3-Oxoadipyl-CoA -> NAD + (3S)-3-Hydroxyadipyl-CoA | cytosol | 1.1.1.35 | contig_5_35675_34839 | -
rxn05938_c0: pyruvate ferredoxin oxidoreductase | H+ + CO2 + Acetyl-CoA + 2 Reducedferredoxin <-> Pyruvate + CoA + 2 Oxidizedferredoxin | cytosol | 1.2.7.1 | contig_9_193932_190459 | -
rxn06037_c0: (3S)-3-Hydroxyacyl-CoA:NAD+ oxidoreductase | NAD + (S)-3-Hydroxyacyl-CoA <-> H+ + NADH + 3-Oxoacyl-CoA | cytosol | 1.1.1.35 | contig_5_35675_34839 | -
rxn06777_c0: (S)-3-Hydroxytetradecanoyl-CoA:NAD+ oxidoreductase | H+ + NADH + 3-Oxotetradecanoyl-CoA -> NAD + (S)-3-Hydroxytetradecanoyl-CoA | cytosol | 1.1.1.35 | contig_5_35675_34839 | -
rxn07680_c0: rxn07680 | NAD + 3-Hydroxy-OPC8-CoA <-> H+ + NADH + 3-Oxo-OPC8-CoA | cytosol | 1.1.1.35 | contig_5_35675_34839 | -
rxn07684_c0: rxn07684 | NAD + 3-Hydroxy-OPC6-CoA <-> H+ + NADH + 3-Oxo-OPC6-CoA | cytosol | 1.1.1.35 | contig_5_35675_34839 | -
rxn07688_c0: rxn07688 | NAD + 3-Hydroxy-OPC4-CoA <-> H+ + NADH + 3-Oxo-OPC4-CoA | cytosol | 1.1.1.35 | contig_5_35675_34839 | -
rxn07883_c0: 3-hydroxy-5-methylhex-4-enoyl-CoA:NAD+ oxidoreductase | NAD + 3-Hydroxy-5-methylhex-4-enoyl-CoA <-> H+ + NADH + 5-Methyl-3-oxo-4-hexenoyl-CoA | cytosol | 1.1.1.35 | contig_5_35675_34839 | -
rxn08700_c0: 3-hydroxyacyl-CoA dehydrogenase (3-oxooctadecanoyl-CoA) | NAD + (S)-3-Hydroxyoctadecanoyl-CoA -> H+ + NADH + 3-Oxostearoyl-CoA | cytosol | 1.1.1.35 | contig_5_35675_34839 | -
rxn15510_c0: 3-Hydroxy-2-methylpropanoate:NAD+ oxidoreductase | NAD + (2R)-3-hydroxy-2-methylpropanoate <-> H+ + NADH + (2S)-2-methyl-3-oxopropanoate | cytosol | 1.1.1.35 | contig_5_35675_34839 | -